Cardiolipin Biosynthesis CL(11:0/12:0/15:0/19:0) (SMP0183069)

Organism: Homo sapiens
Category: Metabolite Pathway / Metabolic

Reactions among these elements:
1. Dihydroxyacetone phosphate + NADH => Glycerol 3-phosphate + NAD; catalyst: Glycerol-3-phosphate dehydrogenase [NAD(+)], cytoplasmic (GPD1)

Proteins:
Glycerol-3-phosphate dehydrogenase [NAD(+)], cytoplasmic (GPD1, P21695); 1-Acyl-sn-glycerol-3-phosphate acyltransferase epsilon (AGPAT5, Q9NUQ2); Phosphatidate cytidylyltransferase 2 (CDS2, O95674); CDP-diacylglycerol--glycerol-3-phosphate 3-phosphatidyltransferase, mitochondrial (PGS1, Q32NB8); Phosphatidylglycerophosphatase and protein-tyrosine phosphatase 1 (PTPMT1, Q8WUK0); Cardiolipin synthase (CRLS1, Q9UJA2); Glycerol-3-phosphate acyltransferase

Genes in the diagram:
GPAM

Metabolites:
Coenzyme A; Cytidine monophosphate; Cytidine triphosphate; Dihydroxyacetone phosphate; Glycerol 3-phosphate; Hydrogen Ion; Lauroyl-CoA; NAD; NADH; PG(16:0/16:0); Phosphate; Pyrophosphate; Undecanoyl-CoA; Water

Description:
Cardiolipin (CL) is an important component of the inner mitochondrial membrane where it constitutes about 20% of the total lipid composition. It is essential for the optimal function of numerous enzymes that are involved in mitochondrial energy metabolism (Wikipedia). Cardiolipin biosynthesis occurs mainly in the mitochondria, but there also exists an alternative synthesis route for CDP-diacylglycerol that takes place in the endoplasmic reticulum. This second route may supplement this pathway. All membrane-localized enzymes are coloured dark green in the image. First, dihydroxyacetone phosphate (or glycerone phosphate) from glycolysis is used by the cytosolic enzyme glycerol-3-phosphate dehydrogenase [NAD(+)] to synthesize sn-glycerol 3-phosphate. Second, the mitochondrial outer membrane enzyme glycerol-3-phosphate acyltransferase esterifies an acyl-group to the sn-1 position of sn-glycerol 3-phosphate to form 1-acyl-sn-glycerol 3-phosphate (lysophosphatidic acid or LPA). Third, the enzyme 1-acyl-sn-glycerol-3-phosphate acyltransferase converts LPA into phosphatidic acid (PA or 1,2-diacyl-sn-glycerol 3-phosphate) by esterifying an acyl-group to the sn-2 position of the glycerol backbone. PA is then transferred to the inner mitochondrial membrane to continue cardiolipin synthesis. Fourth, magnesium-dependent phosphatidate cytidylyltransferase catalyzes the conversion of PA into CDP-diacylglycerol. Fifth, CDP-diacylglycerol--glycerol-3-phosphate 3-phosphatidyltransferase synthesizes phosphatidylglycerophosphate (PGP). Sixth, phosphatidylglycerophosphatase and protein-tyrosine phosphatase dephosphorylates PGP to form phosphatidylglycerol (PG). Last, cardiolipin synthase catalyzes the synthesis of cardiolipin by transferring a phosphatidyl group from a second CDP-diacylglycerol to PG. It requires a divalent metal cation cofactor.

References:
PMID 16678169, PMID 21173190, PMID 22409430, PMID 18238778, PMID 16460752, PMID 24549054, PMID 7772607, PMID 14702039, PMID 17974005